Nucleotide interconversion in Bacteroides thetaiotaomicron VPI-5482
Subsystem of iKS1119 (Aruldoss-Immanuel/Community_model), a genome-scale metabolic model of Bacteroides thetaiotaomicron VPI-5482. It holds 8 reactions and 7 genes.
The model file names no subsystems; reactions are grouped by the subsystem or pathway that their identifiers have in BiGG, VMH, KEGG or MetaCyc, so a group may be only a fragment of its pathway.

reaction | equation | compartment | EC | gene rule | PMID
"2,3-Cyclic UMP 3-nucleotidohydrolase" | "2',3'-Cyclic UMP" + H2O -> 3'-UMP + H+ | cytosol | - | BT_1236 | -
"2,3-Cyclic CMP 3-nucleotidohydrolase" | "2',3'-Cyclic CMP" + H2O -> 3'-cmp + H+ | cytosol | - | BT_1236 | -
"2,3-Cyclic GMP 3-nucleotidohydrolase" | "2',3'-Cyclic GMP" + H2O -> 3'-GMP + H+ | cytosol | - | BT_1236 | -
UTPcytidine 5-phosphotransferase | UTP + Cytidine -> H+ + CMP + UDP | cytosol | - | BT_0184 or BT_2527 | -
uridylate kinase (UMP) | ATP + UMP -> ADP + UDP | cytosol | - | BT_2242 | -
ITPcytidine 5-phosphotransferase | Cytidine + ITP -> H+ + CMP + IDP | cytosol | - | BT_2060 or BT_2093 | -
"2,3-Cyclic AMP 3-nucleotidohydrolase" | "2',3'-Cyclic AMP" + H2O -> 3'-AMP + H+ | cytosol | - | BT_1236 | -
TMDSf | dUMP + "5,10-Methylenetetrahydrofolate" + Reduced FMN -> dTMP + "5,6,7,8-Tetrahydrofolate" + FMN | cytosol | 2.1.1.45 | BT_2047 | - Closed in the default model.

Genes: BT_1236, BT_0184, BT_2527, BT_2242, BT_2060, BT_2093, BT_2047